L-lysine biosynthesis I in an organism or community that the file does not name
Subsystem of bin_148 (David-Lee86/min-com-choc), a genome-scale metabolic model of an organism or community that the file does not name. It holds 9 reactions and 9 genes.

reaction | equation | compartment | EC | gene rule | PMID
L-Aspartate-4-semialdehyde:NADP+ oxidoreductase (phosphorylating) | L-aspartate 4-semialdehyde + phosphate + NADP+ <-> L-aspartyl-4-phosphate + NADPH + H+ | cytosol | - | bin_148_contig4_63831_64952_+ | -
L-Aspartate-4-semialdehyde hydro-lyase (adding pyruvate and | pyruvate + L-aspartate 4-semialdehyde -> (2S,4S)-4-hydroxy-2,3,4,5-tetrahydrodipicolinate + H2O + H+ | cytosol | - | bin_148_contig5_90074_91069_+ | -
RXN-14014 | (2S,4S)-4-hydroxy-2,3,4,5-tetrahydrodipicolinate + NAD(P)H + H+ -> (S)-2,3,4,5-tetrahydrodipicolinate + NAD(P)+ + H2O | cytosol | - | - | -
Succinyl-CoA:2,3,4,5-tetrahydropyridine-2,6-dicarboxylate | H2O + (S)-2,3,4,5-tetrahydrodipicolinate + succinyl-CoA -> N-succinyl-2-amino-6-ketopimelate + CoA | cytosol | - | bin_148_contig9_5818_6666_- | -
N-Succinyl-L-2,6-diaminoheptanedioate:2-ocoglytarate | L-glutamate + N-succinyl-2-amino-6-ketopimelate -> 2-oxoglutarate + N-succinyl-L,L-2,6-diaminopimelate | cytosol | - | bin_148_contig6_364948_366309_+ | -
N-Succinyl-LL-2,6-diaminoheptanedioate amidohydrolase | H2O + N-succinyl-L,L-2,6-diaminopimelate -> L,L-diaminopimelate + succinate | cytosol | - | (bin_148_contig18_258504_258977_-) or (bin_148_contig9_4584_5798_-) | -
LL-2,6-Diaminoheptanedioate 2-epimerase | L,L-diaminopimelate -> meso-diaminopimelate | cytosol | - | bin_148_contig12_118509_119321_- | -
meso-2,6-Diaminoheptanedioate carboxy-lyase | meso-diaminopimelate + H+ -> L-lysine + CO2 | cytosol | - | bin_148_contig6_247942_249210_+ | -
ATP:L-aspartate 4-phosphotransferase | L-aspartate + ATP -> L-aspartyl-4-phosphate + ADP | cytosol | - | bin_148_contig5_152810_153682_- | -